Reactions with no subsystem in Saccharomyces cerevisiae S288C (part 86 of 128)
Subsystem of modelSCE_SOD (edkerk/pcSecYeastSpecies), a genome-scale metabolic model of Saccharomyces cerevisiae S288C. It holds 21258 reactions and 874 genes.

- YPR139C_M9_misf_G4 -> YPR139C_M9_misf_G5 in the endoplasmic reticulum. YPR139C_M9_Survaliancecplx formation of misfoled protein_Yos9p_Hrd3p_Hrd1p_Usa1p_Der1p, no gene assigned.
- YPR139C_M9_misf -> YPR139C_M9_misf2 in the endoplasmic reticulum. YPR139C M9 cycle accumulation, no gene assigned.
- 80 H2O + 80 ATP + YPR139C_M9_misf2 -> 80 H+ + 80 phosphate + 80 ADP + YPR139C_M9_misfolding_acc in the endoplasmic reticulum. YPR139C M9 cycle accumulation sec acc kar2p complex, no gene assigned.
- YPR145W_peptide -> YPR145W_folding in the cytoplasm. YPR145W folding into c, no gene assigned.
- YPR145W_folding -> YPR145W_misfolding in the cytoplasm. YPR145W Misfolding, no gene assigned.
- YPR145W_misfolding -> YPR145W_subunit in the cytoplasm. YPR145W Misfolding, no gene assigned.
- 743 H2O + 743 ATP + YPR145W_subunit -> 743 H+ + 743 phosphate + 38 L-glutamate + 15 L-methionine + 54 L-alanine + 14 L-glutamine + 743 ADP + 45 L-aspartate + 35 L-glycine + 30 L-arginine + 10 L-asparagine + 36 L-serine + 9 L-cysteine + 19 L-histidine + 40 L-isoleucine + 30 L-proline + 34 L-threonine + 11 L-tryptophan + 23 L-tyrosine + 45 L-leucine + 38 L-lysine + 23 L-phenylalanine + 24 L-valine in the cytoplasm. r_YPR145W_subunit_degradation, no gene assigned.
- YPR156C_peptide -> YPR156C_translocate_1 in the cytoplasm. YPR156C_Post_translation_PSTA_sec_RAC_complex, no gene assigned.
- H2O + ATP + YPR156C_translocate_1 -> H+ + phosphate + ADP + YPR156C_translocate_2 in the cytoplasm. YPR156C_Post_translation_PSTA_sec_Ssa1_Ydj1_Snl1_complex, no gene assigned.
- YPR156C_translocate_2 -> YPR156C_translocate_3 in the cytoplasm. YPR156C_Post_translation_PSTA_sec_SEC61SEC63C_complex, no gene assigned.
- YPR159W_peptide -> YPR159W_translocate_1 in the cytoplasm. YPR159W signal peptide recognition, no gene assigned.
- YPR159W_translocate_1 -> YPR159W_translocate_2 in the cytoplasm. YPR159W signal peptide recognition, no gene assigned.
- 2 H2O + 2 GTP + YPR159W_translocate_2 -> H+ + 2 phosphate + 2 GDP + YPR159W_translocate_3 in the cytoplasm. Biding of YPR159W-SRPC-SRC to the translocator SEC61C SRCPC and SRC dissociation, no gene assigned.
- 2 H2O + 2 GTP + YPR159W_translocate_2 -> H+ + 2 phosphate + 2 GDP + YPR159W_translocate_3 in the cytoplasm. Biding of YPR159W-SRPC-SRC to the translocator SEC61C alternative SRCPC and SRC dissociation, no gene assigned.
- 5 Glucose(3)Mannose(9)GlucoseNAc(2)-PP-dolichol + YPR159W -> 5 dolichyl phosphate + YPR159W_G3M9 in the endoplasmic reticulum. YPR159W_ERNG_NG_OSTC_complex ER N-glycosylation, no gene assigned.
- 5 H2O + YPR159W_G3M9 -> 5 D-glucose + YPR159W_G2M9 in the endoplasmic reticulum. YPR159W_ERNG_FLI_NG_Cwh41p_complex ER Glycan trimming I, no gene assigned.
- 5 H2O + YPR159W_G2M9 -> 5 D-glucose + YPR159W_G1M9 in the endoplasmic reticulum. YPR159W_ERNG_FLII_NG_Rot2p_complex ER Glycan trimming II, no gene assigned.
- 5 H2O + YPR159W_G1M9 -> 5 D-glucose + YPR159W_M9 in the endoplasmic reticulum. YPR159W_ERNG_FLIII_NG_Rot2p_complex ER Glycan trimming III, no gene assigned.
- 5 H2O + YPR159W_M9 -> 5 D-mannose + YPR159W_M8 in the endoplasmic reticulum. YPR159W_ERNG_FLIV_NG_Mns1p_complex ER demanosylation I, no gene assigned.
- H2O + GTP + YPR159W_M8 -> H+ + phosphate + GDP + YPR159W_M8_COP_coated in the endoplasmic reticulum. YPR159W_M8_COPII_TransM_ERGL1B_sec_Sec12p_Sar1p_Sec23p_Sec24p_Bet1p_Bos1p_complex Pre budding complex forming for soluble proteins, no gene assigned.
- 18 H2O + 18 ATP + YPR159W_M9 -> 18 H+ + 18 phosphate + 18 ADP + YPR159W_M9_misf in the endoplasmic reticulum. YPR159W M9 ERAD misfold sec Kar2p complex, no gene assigned.
- YPR159W_M9_misf -> YPR159W_M9_misf_G1 in the endoplasmic reticulum. YPR159W M9 ERAD2B, no gene assigned.
- 5 H2O + YPR159W_M9_misf_G1 -> 5 D-mannose + YPR159W_M9_misf_G2 in the endoplasmic reticulum. YPR159W_M9_ER demanosylation_s_ERAD3A_sec_Mns1p_complex, no gene assigned.
- 5 H2O + YPR159W_M9_misf_G2 -> 5 D-mannose + YPR159W_M9_misf_G3 in the endoplasmic reticulum. YPR159W_M9_ERNG_FL_NG_Htm1p_Pdi1P complex ER demanosylation, no gene assigned.
- YPR159W_M9_misf_G3 -> YPR159W_M9_misf_G4 in the endoplasmic reticulum. YPR159W M9 GPImisfoldII, no gene assigned.
- YPR159W_M9_misf_G4 -> YPR159W_M9_misf_G5 in the endoplasmic reticulum. YPR159W_M9_Survaliancecplx formation of misfoled protein_Yos9p_Hrd3p_Hrd1p_Usa1p_Der1p, no gene assigned.
- YPR159W_M9_misf -> YPR159W_M9_misf2 in the endoplasmic reticulum. YPR159W M9 cycle accumulation, no gene assigned.
- 180 H2O + 180 ATP + YPR159W_M9_misf2 -> 180 H+ + 180 phosphate + 180 ADP + YPR159W_M9_misfolding_acc in the endoplasmic reticulum. YPR159W M9 cycle accumulation sec acc kar2p complex, no gene assigned.
- YPR160W_peptide -> YPR160W_folding in the cytoplasm. YPR160W folding into c, no gene assigned.
- YPR160W_folding -> YPR160W_misfolding in the cytoplasm. YPR160W Misfolding, no gene assigned.
- YPR160W_misfolding -> YPR160W_subunit in the cytoplasm. YPR160W Misfolding, no gene assigned.
- 1172 H2O + 1172 ATP + YPR160W_subunit -> 1172 H+ + 1172 phosphate + 66 L-glutamate + 19 L-methionine + 56 L-alanine + 35 L-glutamine + 1172 ADP + 61 L-aspartate + 48 L-glycine + 40 L-arginine + 53 L-asparagine + 53 L-serine + 5 L-cysteine + 19 L-histidine + 61 L-isoleucine + 41 L-proline + 45 L-threonine + 17 L-tryptophan + 36 L-tyrosine + 83 L-leucine + 63 L-lysine + 43 L-phenylalanine + 59 L-valine in the cytoplasm. r_YPR160W_subunit_degradation, no gene assigned.
- YPR167C_peptide -> YPR167C_folding in the cytoplasm. YPR167C folding into c, no gene assigned.
- YPR167C_folding -> YPR167C_misfolding in the cytoplasm. YPR167C Misfolding, no gene assigned.
- YPR167C_misfolding -> YPR167C_subunit in the cytoplasm. YPR167C Misfolding, no gene assigned.
- 339 H2O + 339 ATP + YPR167C_subunit -> 339 H+ + 339 phosphate + 22 L-glutamate + 4 L-methionine + 15 L-alanine + 15 L-glutamine + 339 ADP + 17 L-aspartate + 13 L-glycine + 8 L-arginine + 11 L-asparagine + 13 L-serine + 2 L-cysteine + 10 L-histidine + 20 L-isoleucine + 10 L-proline + 16 L-threonine + 5 L-tryptophan + 14 L-tyrosine + 25 L-leucine + 22 L-lysine + 11 L-phenylalanine + 9 L-valine in the cytoplasm. r_YPR167C_subunit_degradation, no gene assigned.
- YPR183W_peptide -> YPR183W_translocate_1 in the cytoplasm. YPR183W_Post_translation_PSTA_sec_RAC_complex, no gene assigned.
- H2O + ATP + YPR183W_translocate_1 -> H+ + phosphate + ADP + YPR183W_translocate_2 in the cytoplasm. YPR183W_Post_translation_PSTA_sec_Ssa1_Ydj1_Snl1_complex, no gene assigned.
- YPR183W_translocate_2 -> YPR183W_translocate_3 in the cytoplasm. YPR183W_Post_translation_PSTA_sec_SEC61SEC63C_complex, no gene assigned.
- YPR184W_peptide -> YPR184W_folding in the cytoplasm. YPR184W folding into c, no gene assigned.
- YPR184W_folding -> YPR184W_misfolding in the cytoplasm. YPR184W Misfolding, no gene assigned.
- YPR184W_misfolding -> YPR184W_subunit in the cytoplasm. YPR184W Misfolding, no gene assigned.
- 1996 H2O + 1996 ATP + YPR184W_subunit -> 1996 H+ + 1996 phosphate + 94 L-glutamate + 27 L-methionine + 84 L-alanine + 41 L-glutamine + 1996 ADP + 110 L-aspartate + 93 L-glycine + 75 L-arginine + 89 L-asparagine + 123 L-serine + 20 L-cysteine + 41 L-histidine + 96 L-isoleucine + 84 L-proline + 67 L-threonine + 27 L-tryptophan + 78 L-tyrosine + 148 L-leucine + 86 L-lysine + 70 L-phenylalanine + 84 L-valine in the cytoplasm. r_YPR184W_subunit_degradation, no gene assigned.
- YPR192W_peptide -> YPR192W_translocate_1 in the cytoplasm. YPR192W_Post_translation_PSTA_sec_RAC_complex, no gene assigned.
- H2O + ATP + YPR192W_translocate_1 -> H+ + phosphate + ADP + YPR192W_translocate_2 in the cytoplasm. YPR192W_Post_translation_PSTA_sec_Ssa1_Ydj1_Snl1_complex, no gene assigned.
- YPR192W_translocate_2 -> YPR192W_translocate_3 in the cytoplasm. YPR192W_Post_translation_PSTA_sec_SEC61SEC63C_complex, no gene assigned.
- 1802 H2O + 901 ATP + 901 GTP + 17 Ala-tRNA(Ala) + 16 Arg-tRNA(Arg) + 16 Asn-tRNA(Asn) + 25 Asp-tRNA(Asp) + 7 Cys-tRNA(Cys) + 15 Gln-tRNA(Gln) + 20 Glu-tRNA(Glu) + 22 Gly-tRNA(Gly) + 11 His-tRNA(His) + 40 Ile-tRNA(Ile) + 58 Leu-tRNA(Leu) + 38 Lys-tRNA(Lys) + 13 Met-tRNA(Met) + 22 Phe-tRNA(Phe) + 21 Pro-tRNA(Pro) + 31 Ser-tRNA(Ser) + 17 Thr-tRNA(Thr) + 8 Trp-tRNA(Trp) + 24 Tyr-tRNA(Tyr) + 29 Val-tRNA(Val) -> 1802 H+ + 1802 phosphate + 901 ADP + 901 GDP + 17 tRNA(Ala) + 16 tRNA(Arg) + 16 tRNA(Asn) + 25 tRNA(Asp) + 7 tRNA(Cys) + 15 tRNA(Gln) + 20 tRNA(Glu) + 22 tRNA(Gly) + 11 tRNA(His) + 40 tRNA(Ile) + 58 tRNA(Leu) + 38 tRNA(Lys) + 13 tRNA(Met) + 22 tRNA(Phe) + 21 tRNA(Pro) + 31 tRNA(Ser) + 17 tRNA(Thr) + 8 tRNA(Trp) + 24 tRNA(Tyr) + 29 tRNA(Val) + YBR110W_peptide in the cytoplasm. r_YBR110W_peptide_translation, no gene assigned.
- 930 H2O + 465 ATP + 465 GTP + 10 Ala-tRNA(Ala) + 12 Arg-tRNA(Arg) + 9 Asn-tRNA(Asn) + 16 Asp-tRNA(Asp) + 4 Cys-tRNA(Cys) + 10 Gln-tRNA(Gln) + 19 Glu-tRNA(Glu) + 16 Gly-tRNA(Gly) + 3 His-tRNA(His) + 18 Ile-tRNA(Ile) + 19 Leu-tRNA(Leu) + 21 Lys-tRNA(Lys) + 7 Met-tRNA(Met) + 8 Phe-tRNA(Phe) + 11 Pro-tRNA(Pro) + 12 Ser-tRNA(Ser) + 13 Thr-tRNA(Thr) + 2 Trp-tRNA(Trp) + 5 Tyr-tRNA(Tyr) + 17 Val-tRNA(Val) -> 930 H+ + 930 phosphate + 465 ADP + 465 GDP + 10 tRNA(Ala) + 12 tRNA(Arg) + 9 tRNA(Asn) + 16 tRNA(Asp) + 4 tRNA(Cys) + 10 tRNA(Gln) + 19 tRNA(Glu) + 16 tRNA(Gly) + 3 tRNA(His) + 18 tRNA(Ile) + 19 tRNA(Leu) + 21 tRNA(Lys) + 7 tRNA(Met) + 8 tRNA(Phe) + 11 tRNA(Pro) + 12 tRNA(Ser) + 13 tRNA(Thr) + 2 tRNA(Trp) + 5 tRNA(Tyr) + 17 tRNA(Val) + YBR111C_peptide in the cytoplasm. r_YBR111C_peptide_translation, no gene assigned.
- 5574 H2O + 2787 ATP + 2787 GTP + 91 Ala-tRNA(Ala) + 61 Arg-tRNA(Arg) + 80 Asn-tRNA(Asn) + 97 Asp-tRNA(Asp) + 14 Cys-tRNA(Cys) + 42 Gln-tRNA(Gln) + 75 Glu-tRNA(Glu) + 90 Gly-tRNA(Gly) + 26 His-tRNA(His) + 81 Ile-tRNA(Ile) + 142 Leu-tRNA(Leu) + 86 Lys-tRNA(Lys) + 22 Met-tRNA(Met) + 61 Phe-tRNA(Phe) + 74 Pro-tRNA(Pro) + 95 Ser-tRNA(Ser) + 86 Thr-tRNA(Thr) + 18 Trp-tRNA(Trp) + 51 Tyr-tRNA(Tyr) + 101 Val-tRNA(Val) -> 5574 H+ + 5574 phosphate + 2787 ADP + 2787 GDP + 91 tRNA(Ala) + 61 tRNA(Arg) + 80 tRNA(Asn) + 97 tRNA(Asp) + 14 tRNA(Cys) + 42 tRNA(Gln) + 75 tRNA(Glu) + 90 tRNA(Gly) + 26 tRNA(His) + 81 tRNA(Ile) + 142 tRNA(Leu) + 86 tRNA(Lys) + 22 tRNA(Met) + 61 tRNA(Phe) + 74 tRNA(Pro) + 95 tRNA(Ser) + 86 tRNA(Thr) + 18 tRNA(Trp) + 51 tRNA(Tyr) + 101 tRNA(Val) + YBR115C_peptide in the cytoplasm. r_YBR115C_peptide_translation, no gene assigned.
- 2730 H2O + 1365 ATP + 1365 GTP + 53 Ala-tRNA(Ala) + 28 Arg-tRNA(Arg) + 26 Asn-tRNA(Asn) + 41 Asp-tRNA(Asp) + 3 Cys-tRNA(Cys) + 27 Gln-tRNA(Gln) + 41 Glu-tRNA(Glu) + 61 Gly-tRNA(Gly) + 18 His-tRNA(His) + 35 Ile-tRNA(Ile) + 57 Leu-tRNA(Leu) + 40 Lys-tRNA(Lys) + 13 Met-tRNA(Met) + 30 Phe-tRNA(Phe) + 34 Pro-tRNA(Pro) + 59 Ser-tRNA(Ser) + 34 Thr-tRNA(Thr) + 9 Trp-tRNA(Trp) + 29 Tyr-tRNA(Tyr) + 44 Val-tRNA(Val) -> 2730 H+ + 2730 phosphate + 1365 ADP + 1365 GDP + 53 tRNA(Ala) + 28 tRNA(Arg) + 26 tRNA(Asn) + 41 tRNA(Asp) + 3 tRNA(Cys) + 27 tRNA(Gln) + 41 tRNA(Glu) + 61 tRNA(Gly) + 18 tRNA(His) + 35 tRNA(Ile) + 57 tRNA(Leu) + 40 tRNA(Lys) + 13 tRNA(Met) + 30 tRNA(Phe) + 34 tRNA(Pro) + 59 tRNA(Ser) + 34 tRNA(Thr) + 9 tRNA(Trp) + 29 tRNA(Tyr) + 44 tRNA(Val) + YBR117C_peptide in the cytoplasm. r_YBR117C_peptide_translation, no gene assigned.
- 2674 H2O + 1337 ATP + 1337 GTP + 49 Ala-tRNA(Ala) + 36 Arg-tRNA(Arg) + 23 Asn-tRNA(Asn) + 49 Asp-tRNA(Asp) + 6 Cys-tRNA(Cys) + 16 Gln-tRNA(Gln) + 61 Glu-tRNA(Glu) + 41 Gly-tRNA(Gly) + 13 His-tRNA(His) + 37 Ile-tRNA(Ile) + 56 Leu-tRNA(Leu) + 60 Lys-tRNA(Lys) + 13 Met-tRNA(Met) + 33 Phe-tRNA(Phe) + 30 Pro-tRNA(Pro) + 39 Ser-tRNA(Ser) + 30 Thr-tRNA(Thr) + 7 Trp-tRNA(Trp) + 18 Tyr-tRNA(Tyr) + 51 Val-tRNA(Val) -> 2674 H+ + 2674 phosphate + 1337 ADP + 1337 GDP + 49 tRNA(Ala) + 36 tRNA(Arg) + 23 tRNA(Asn) + 49 tRNA(Asp) + 6 tRNA(Cys) + 16 tRNA(Gln) + 61 tRNA(Glu) + 41 tRNA(Gly) + 13 tRNA(His) + 37 tRNA(Ile) + 56 tRNA(Leu) + 60 tRNA(Lys) + 13 tRNA(Met) + 33 tRNA(Phe) + 30 tRNA(Pro) + 39 tRNA(Ser) + 30 tRNA(Thr) + 7 tRNA(Trp) + 18 tRNA(Tyr) + 51 tRNA(Val) + YBR121C_peptide in the cytoplasm. r_YBR121C_peptide_translation, no gene assigned.
- 1986 H2O + 993 ATP + 993 GTP + 23 Ala-tRNA(Ala) + 15 Arg-tRNA(Arg) + 30 Asn-tRNA(Asn) + 24 Asp-tRNA(Asp) + 4 Cys-tRNA(Cys) + 18 Gln-tRNA(Gln) + 35 Glu-tRNA(Glu) + 31 Gly-tRNA(Gly) + 15 His-tRNA(His) + 30 Ile-tRNA(Ile) + 46 Leu-tRNA(Leu) + 32 Lys-tRNA(Lys) + 9 Met-tRNA(Met) + 24 Phe-tRNA(Phe) + 19 Pro-tRNA(Pro) + 39 Ser-tRNA(Ser) + 26 Thr-tRNA(Thr) + 10 Trp-tRNA(Trp) + 21 Tyr-tRNA(Tyr) + 45 Val-tRNA(Val) -> 1986 H+ + 1986 phosphate + 993 ADP + 993 GDP + 23 tRNA(Ala) + 15 tRNA(Arg) + 30 tRNA(Asn) + 24 tRNA(Asp) + 4 tRNA(Cys) + 18 tRNA(Gln) + 35 tRNA(Glu) + 31 tRNA(Gly) + 15 tRNA(His) + 30 tRNA(Ile) + 46 tRNA(Leu) + 32 tRNA(Lys) + 9 tRNA(Met) + 24 tRNA(Phe) + 19 tRNA(Pro) + 39 tRNA(Ser) + 26 tRNA(Thr) + 10 tRNA(Trp) + 21 tRNA(Tyr) + 45 tRNA(Val) + YBR126C_peptide in the cytoplasm. r_YBR126C_peptide_translation, no gene assigned.
- 2074 H2O + 1037 ATP + 1037 GTP + 36 Ala-tRNA(Ala) + 33 Arg-tRNA(Arg) + 23 Asn-tRNA(Asn) + 36 Asp-tRNA(Asp) + Cys-tRNA(Cys) + 16 Gln-tRNA(Gln) + 44 Glu-tRNA(Glu) + 37 Gly-tRNA(Gly) + 7 His-tRNA(His) + 42 Ile-tRNA(Ile) + 42 Leu-tRNA(Leu) + 26 Lys-tRNA(Lys) + 13 Met-tRNA(Met) + 20 Phe-tRNA(Phe) + 27 Pro-tRNA(Pro) + 33 Ser-tRNA(Ser) + 31 Thr-tRNA(Thr) + Trp-tRNA(Trp) + 19 Tyr-tRNA(Tyr) + 31 Val-tRNA(Val) -> 2074 H+ + 2074 phosphate + 1037 ADP + 1037 GDP + 36 tRNA(Ala) + 33 tRNA(Arg) + 23 tRNA(Asn) + 36 tRNA(Asp) + tRNA(Cys) + 16 tRNA(Gln) + 44 tRNA(Glu) + 37 tRNA(Gly) + 7 tRNA(His) + 42 tRNA(Ile) + 42 tRNA(Leu) + 26 tRNA(Lys) + 13 tRNA(Met) + 20 tRNA(Phe) + 27 tRNA(Pro) + 33 tRNA(Ser) + 31 tRNA(Thr) + tRNA(Trp) + 19 tRNA(Tyr) + 31 tRNA(Val) + YBR127C_peptide in the cytoplasm. r_YBR127C_peptide_translation, no gene assigned.
- 2390 H2O + 1195 ATP + 1195 GTP + 42 Ala-tRNA(Ala) + 24 Arg-tRNA(Arg) + 25 Asn-tRNA(Asn) + 25 Asp-tRNA(Asp) + 14 Cys-tRNA(Cys) + 14 Gln-tRNA(Gln) + 28 Glu-tRNA(Glu) + 39 Gly-tRNA(Gly) + 11 His-tRNA(His) + 52 Ile-tRNA(Ile) + 57 Leu-tRNA(Leu) + 28 Lys-tRNA(Lys) + 12 Met-tRNA(Met) + 42 Phe-tRNA(Phe) + 26 Pro-tRNA(Pro) + 45 Ser-tRNA(Ser) + 29 Thr-tRNA(Thr) + 11 Trp-tRNA(Trp) + 31 Tyr-tRNA(Tyr) + 42 Val-tRNA(Val) -> 2390 H+ + 2390 phosphate + 1195 ADP + 1195 GDP + 42 tRNA(Ala) + 24 tRNA(Arg) + 25 tRNA(Asn) + 25 tRNA(Asp) + 14 tRNA(Cys) + 14 tRNA(Gln) + 28 tRNA(Glu) + 39 tRNA(Gly) + 11 tRNA(His) + 52 tRNA(Ile) + 57 tRNA(Leu) + 28 tRNA(Lys) + 12 tRNA(Met) + 42 tRNA(Phe) + 26 tRNA(Pro) + 45 tRNA(Ser) + 29 tRNA(Thr) + 11 tRNA(Trp) + 31 tRNA(Tyr) + 42 tRNA(Val) + YBR132C_peptide in the cytoplasm. r_YBR132C_peptide_translation, no gene assigned.
- 1410 H2O + 705 ATP + 705 GTP + 31 Ala-tRNA(Ala) + 9 Arg-tRNA(Arg) + 14 Asn-tRNA(Asn) + 15 Asp-tRNA(Asp) + 10 Cys-tRNA(Cys) + 10 Gln-tRNA(Gln) + 22 Glu-tRNA(Glu) + 40 Gly-tRNA(Gly) + 10 His-tRNA(His) + 26 Ile-tRNA(Ile) + 21 Leu-tRNA(Leu) + 22 Lys-tRNA(Lys) + 6 Met-tRNA(Met) + 13 Phe-tRNA(Phe) + 16 Pro-tRNA(Pro) + 19 Ser-tRNA(Ser) + 15 Thr-tRNA(Thr) + 5 Trp-tRNA(Trp) + 12 Tyr-tRNA(Tyr) + 36 Val-tRNA(Val) -> 1410 H+ + 1410 phosphate + 705 ADP + 705 GDP + 31 tRNA(Ala) + 9 tRNA(Arg) + 14 tRNA(Asn) + 15 tRNA(Asp) + 10 tRNA(Cys) + 10 tRNA(Gln) + 22 tRNA(Glu) + 40 tRNA(Gly) + 10 tRNA(His) + 26 tRNA(Ile) + 21 tRNA(Leu) + 22 tRNA(Lys) + 6 tRNA(Met) + 13 tRNA(Phe) + 16 tRNA(Pro) + 19 tRNA(Ser) + 15 tRNA(Thr) + 5 tRNA(Trp) + 12 tRNA(Tyr) + 36 tRNA(Val) + YBR145W_peptide in the cytoplasm. r_YBR145W_peptide_translation, no gene assigned.
- 1190 H2O + 595 ATP + 595 GTP + 16 Ala-tRNA(Ala) + 7 Arg-tRNA(Arg) + 16 Asn-tRNA(Asn) + 10 Asp-tRNA(Asp) + 6 Cys-tRNA(Cys) + 11 Gln-tRNA(Gln) + 16 Glu-tRNA(Glu) + 16 Gly-tRNA(Gly) + His-tRNA(His) + 33 Ile-tRNA(Ile) + 42 Leu-tRNA(Leu) + 16 Lys-tRNA(Lys) + 9 Met-tRNA(Met) + 19 Phe-tRNA(Phe) + 14 Pro-tRNA(Pro) + 23 Ser-tRNA(Ser) + 7 Thr-tRNA(Thr) + 5 Trp-tRNA(Trp) + 12 Tyr-tRNA(Tyr) + 18 Val-tRNA(Val) -> 1190 H+ + 1190 phosphate + 595 ADP + 595 GDP + 16 tRNA(Ala) + 7 tRNA(Arg) + 16 tRNA(Asn) + 10 tRNA(Asp) + 6 tRNA(Cys) + 11 tRNA(Gln) + 16 tRNA(Glu) + 16 tRNA(Gly) + tRNA(His) + 33 tRNA(Ile) + 42 tRNA(Leu) + 16 tRNA(Lys) + 9 tRNA(Met) + 19 tRNA(Phe) + 14 tRNA(Pro) + 23 tRNA(Ser) + 7 tRNA(Thr) + 5 tRNA(Trp) + 12 tRNA(Tyr) + 18 tRNA(Val) + YBR147W_peptide in the cytoplasm. r_YBR147W_peptide_translation, no gene assigned.
- 1382 H2O + 691 ATP + 691 GTP + 21 Ala-tRNA(Ala) + 13 Arg-tRNA(Arg) + 17 Asn-tRNA(Asn) + 19 Asp-tRNA(Asp) + 3 Cys-tRNA(Cys) + 7 Gln-tRNA(Gln) + 29 Glu-tRNA(Glu) + 19 Gly-tRNA(Gly) + 10 His-tRNA(His) + 24 Ile-tRNA(Ile) + 40 Leu-tRNA(Leu) + 26 Lys-tRNA(Lys) + 6 Met-tRNA(Met) + 12 Phe-tRNA(Phe) + 21 Pro-tRNA(Pro) + 20 Ser-tRNA(Ser) + 19 Thr-tRNA(Thr) + 4 Trp-tRNA(Trp) + 14 Tyr-tRNA(Tyr) + 21 Val-tRNA(Val) -> 1382 H+ + 1382 phosphate + 691 ADP + 691 GDP + 21 tRNA(Ala) + 13 tRNA(Arg) + 17 tRNA(Asn) + 19 tRNA(Asp) + 3 tRNA(Cys) + 7 tRNA(Gln) + 29 tRNA(Glu) + 19 tRNA(Gly) + 10 tRNA(His) + 24 tRNA(Ile) + 40 tRNA(Leu) + 26 tRNA(Lys) + 6 tRNA(Met) + 12 tRNA(Phe) + 21 tRNA(Pro) + 20 tRNA(Ser) + 19 tRNA(Thr) + 4 tRNA(Trp) + 14 tRNA(Tyr) + 21 tRNA(Val) + YBR149W_peptide in the cytoplasm. r_YBR149W_peptide_translation, no gene assigned.
- 982 H2O + 491 ATP + 491 GTP + 10 Ala-tRNA(Ala) + 10 Arg-tRNA(Arg) + 12 Asn-tRNA(Asn) + 15 Asp-tRNA(Asp) + 4 Cys-tRNA(Cys) + 10 Gln-tRNA(Gln) + 11 Glu-tRNA(Glu) + 16 Gly-tRNA(Gly) + 6 His-tRNA(His) + 20 Ile-tRNA(Ile) + 23 Leu-tRNA(Leu) + 14 Lys-tRNA(Lys) + 6 Met-tRNA(Met) + 7 Phe-tRNA(Phe) + 17 Pro-tRNA(Pro) + 16 Ser-tRNA(Ser) + 20 Thr-tRNA(Thr) + 5 Trp-tRNA(Trp) + 4 Tyr-tRNA(Tyr) + 19 Val-tRNA(Val) -> 982 H+ + 982 phosphate + 491 ADP + 491 GDP + 10 tRNA(Ala) + 10 tRNA(Arg) + 12 tRNA(Asn) + 15 tRNA(Asp) + 4 tRNA(Cys) + 10 tRNA(Gln) + 11 tRNA(Glu) + 16 tRNA(Gly) + 6 tRNA(His) + 20 tRNA(Ile) + 23 tRNA(Leu) + 14 tRNA(Lys) + 6 tRNA(Met) + 7 tRNA(Phe) + 17 tRNA(Pro) + 16 tRNA(Ser) + 20 tRNA(Thr) + 5 tRNA(Trp) + 4 tRNA(Tyr) + 19 tRNA(Val) + YBR153W_peptide in the cytoplasm. r_YBR153W_peptide_translation, no gene assigned.
- 1394 H2O + 697 ATP + 697 GTP + 24 Ala-tRNA(Ala) + 17 Arg-tRNA(Arg) + 14 Asn-tRNA(Asn) + 8 Asp-tRNA(Asp) + 5 Cys-tRNA(Cys) + 16 Gln-tRNA(Gln) + 21 Glu-tRNA(Glu) + 22 Gly-tRNA(Gly) + 5 His-tRNA(His) + 30 Ile-tRNA(Ile) + 38 Leu-tRNA(Leu) + 26 Lys-tRNA(Lys) + 8 Met-tRNA(Met) + 16 Phe-tRNA(Phe) + 10 Pro-tRNA(Pro) + 29 Ser-tRNA(Ser) + 23 Thr-tRNA(Thr) + 3 Trp-tRNA(Trp) + 10 Tyr-tRNA(Tyr) + 23 Val-tRNA(Val) -> 1394 H+ + 1394 phosphate + 697 ADP + 697 GDP + 24 tRNA(Ala) + 17 tRNA(Arg) + 14 tRNA(Asn) + 8 tRNA(Asp) + 5 tRNA(Cys) + 16 tRNA(Gln) + 21 tRNA(Glu) + 22 tRNA(Gly) + 5 tRNA(His) + 30 tRNA(Ile) + 38 tRNA(Leu) + 26 tRNA(Lys) + 8 tRNA(Met) + 16 tRNA(Phe) + 10 tRNA(Pro) + 29 tRNA(Ser) + 23 tRNA(Thr) + 3 tRNA(Trp) + 10 tRNA(Tyr) + 23 tRNA(Val) + YBR159W_peptide in the cytoplasm. r_YBR159W_peptide_translation, no gene assigned.
- 1510 H2O + 755 ATP + 755 GTP + 11 Ala-tRNA(Ala) + 17 Arg-tRNA(Arg) + 20 Asn-tRNA(Asn) + 24 Asp-tRNA(Asp) + 5 Cys-tRNA(Cys) + 9 Gln-tRNA(Gln) + 15 Glu-tRNA(Glu) + 17 Gly-tRNA(Gly) + 12 His-tRNA(His) + 32 Ile-tRNA(Ile) + 33 Leu-tRNA(Leu) + 33 Lys-tRNA(Lys) + 8 Met-tRNA(Met) + 24 Phe-tRNA(Phe) + 20 Pro-tRNA(Pro) + 27 Ser-tRNA(Ser) + 25 Thr-tRNA(Thr) + 10 Trp-tRNA(Trp) + 23 Tyr-tRNA(Tyr) + 12 Val-tRNA(Val) -> 1510 H+ + 1510 phosphate + 755 ADP + 755 GDP + 11 tRNA(Ala) + 17 tRNA(Arg) + 20 tRNA(Asn) + 24 tRNA(Asp) + 5 tRNA(Cys) + 9 tRNA(Gln) + 15 tRNA(Glu) + 17 tRNA(Gly) + 12 tRNA(His) + 32 tRNA(Ile) + 33 tRNA(Leu) + 33 tRNA(Lys) + 8 tRNA(Met) + 24 tRNA(Phe) + 20 tRNA(Pro) + 27 tRNA(Ser) + 25 tRNA(Thr) + 10 tRNA(Trp) + 23 tRNA(Tyr) + 12 tRNA(Val) + YBR161W_peptide in the cytoplasm. r_YBR161W_peptide_translation, no gene assigned.
- 1814 H2O + 907 ATP + 907 GTP + 29 Ala-tRNA(Ala) + 9 Arg-tRNA(Arg) + 20 Asn-tRNA(Asn) + 23 Asp-tRNA(Asp) + 7 Cys-tRNA(Cys) + 17 Gln-tRNA(Gln) + 29 Glu-tRNA(Glu) + 25 Gly-tRNA(Gly) + 13 His-tRNA(His) + 37 Ile-tRNA(Ile) + 43 Leu-tRNA(Leu) + 37 Lys-tRNA(Lys) + 9 Met-tRNA(Met) + 20 Phe-tRNA(Phe) + 15 Pro-tRNA(Pro) + 42 Ser-tRNA(Ser) + 22 Thr-tRNA(Thr) + 8 Trp-tRNA(Trp) + 20 Tyr-tRNA(Tyr) + 28 Val-tRNA(Val) -> 1814 H+ + 1814 phosphate + 907 ADP + 907 GDP + 29 tRNA(Ala) + 9 tRNA(Arg) + 20 tRNA(Asn) + 23 tRNA(Asp) + 7 tRNA(Cys) + 17 tRNA(Gln) + 29 tRNA(Glu) + 25 tRNA(Gly) + 13 tRNA(His) + 37 tRNA(Ile) + 43 tRNA(Leu) + 37 tRNA(Lys) + 9 tRNA(Met) + 20 tRNA(Phe) + 15 tRNA(Pro) + 42 tRNA(Ser) + 22 tRNA(Thr) + 8 tRNA(Trp) + 20 tRNA(Tyr) + 28 tRNA(Val) + YBR166C_peptide in the cytoplasm. r_YBR166C_peptide_translation, no gene assigned.
- 1254 H2O + 627 ATP + 627 GTP + 16 Ala-tRNA(Ala) + 7 Arg-tRNA(Arg) + 12 Asn-tRNA(Asn) + 15 Asp-tRNA(Asp) + 7 Cys-tRNA(Cys) + 13 Gln-tRNA(Gln) + 15 Glu-tRNA(Glu) + 23 Gly-tRNA(Gly) + 5 His-tRNA(His) + 21 Ile-tRNA(Ile) + 26 Leu-tRNA(Leu) + 26 Lys-tRNA(Lys) + 15 Met-tRNA(Met) + 13 Phe-tRNA(Phe) + 8 Pro-tRNA(Pro) + 29 Ser-tRNA(Ser) + 24 Thr-tRNA(Thr) + 3 Trp-tRNA(Trp) + 10 Tyr-tRNA(Tyr) + 25 Val-tRNA(Val) -> 1254 H+ + 1254 phosphate + 627 ADP + 627 GDP + 16 tRNA(Ala) + 7 tRNA(Arg) + 12 tRNA(Asn) + 15 tRNA(Asp) + 7 tRNA(Cys) + 13 tRNA(Gln) + 15 tRNA(Glu) + 23 tRNA(Gly) + 5 tRNA(His) + 21 tRNA(Ile) + 26 tRNA(Leu) + 26 tRNA(Lys) + 15 tRNA(Met) + 13 tRNA(Phe) + 8 tRNA(Pro) + 29 tRNA(Ser) + 24 tRNA(Thr) + 3 tRNA(Trp) + 10 tRNA(Tyr) + 25 tRNA(Val) + YBR176W_peptide in the cytoplasm. r_YBR176W_peptide_translation, no gene assigned.
- 2294 H2O + 1147 ATP + 1147 GTP + 43 Ala-tRNA(Ala) + 21 Arg-tRNA(Arg) + 23 Asn-tRNA(Asn) + 20 Asp-tRNA(Asp) + 8 Cys-tRNA(Cys) + 15 Gln-tRNA(Gln) + 20 Glu-tRNA(Glu) + 44 Gly-tRNA(Gly) + 12 His-tRNA(His) + 49 Ile-tRNA(Ile) + 59 Leu-tRNA(Leu) + 28 Lys-tRNA(Lys) + 17 Met-tRNA(Met) + 41 Phe-tRNA(Phe) + 30 Pro-tRNA(Pro) + 50 Ser-tRNA(Ser) + 30 Thr-tRNA(Thr) + 10 Trp-tRNA(Trp) + 20 Tyr-tRNA(Tyr) + 33 Val-tRNA(Val) -> 2294 H+ + 2294 phosphate + 1147 ADP + 1147 GDP + 43 tRNA(Ala) + 21 tRNA(Arg) + 23 tRNA(Asn) + 20 tRNA(Asp) + 8 tRNA(Cys) + 15 tRNA(Gln) + 20 tRNA(Glu) + 44 tRNA(Gly) + 12 tRNA(His) + 49 tRNA(Ile) + 59 tRNA(Leu) + 28 tRNA(Lys) + 17 tRNA(Met) + 41 tRNA(Phe) + 30 tRNA(Pro) + 50 tRNA(Ser) + 30 tRNA(Thr) + 10 tRNA(Trp) + 20 tRNA(Tyr) + 33 tRNA(Val) + YBR180W_peptide in the cytoplasm. r_YBR180W_peptide_translation, no gene assigned.
- 1270 H2O + 635 ATP + 635 GTP + 16 Ala-tRNA(Ala) + 11 Arg-tRNA(Arg) + 11 Asn-tRNA(Asn) + 7 Asp-tRNA(Asp) + 5 Cys-tRNA(Cys) + 6 Gln-tRNA(Gln) + 17 Glu-tRNA(Glu) + 21 Gly-tRNA(Gly) + 9 His-tRNA(His) + 28 Ile-tRNA(Ile) + 38 Leu-tRNA(Leu) + 16 Lys-tRNA(Lys) + 7 Met-tRNA(Met) + 15 Phe-tRNA(Phe) + 12 Pro-tRNA(Pro) + 22 Ser-tRNA(Ser) + 16 Thr-tRNA(Thr) + 13 Trp-tRNA(Trp) + 20 Tyr-tRNA(Tyr) + 27 Val-tRNA(Val) -> 1270 H+ + 1270 phosphate + 635 ADP + 635 GDP + 16 tRNA(Ala) + 11 tRNA(Arg) + 11 tRNA(Asn) + 7 tRNA(Asp) + 5 tRNA(Cys) + 6 tRNA(Gln) + 17 tRNA(Glu) + 21 tRNA(Gly) + 9 tRNA(His) + 28 tRNA(Ile) + 38 tRNA(Leu) + 16 tRNA(Lys) + 7 tRNA(Met) + 15 tRNA(Phe) + 12 tRNA(Pro) + 22 tRNA(Ser) + 16 tRNA(Thr) + 13 tRNA(Trp) + 20 tRNA(Tyr) + 27 tRNA(Val) + YBR183W_peptide in the cytoplasm. r_YBR183W_peptide_translation, no gene assigned.
- 1514 H2O + 757 ATP + 757 GTP + 26 Ala-tRNA(Ala) + 16 Arg-tRNA(Arg) + 15 Asn-tRNA(Asn) + 7 Asp-tRNA(Asp) + 3 Cys-tRNA(Cys) + 15 Gln-tRNA(Gln) + 25 Glu-tRNA(Glu) + 32 Gly-tRNA(Gly) + 6 His-tRNA(His) + 27 Ile-tRNA(Ile) + 29 Leu-tRNA(Leu) + 34 Lys-tRNA(Lys) + 10 Met-tRNA(Met) + 15 Phe-tRNA(Phe) + 15 Pro-tRNA(Pro) + 29 Ser-tRNA(Ser) + 27 Thr-tRNA(Thr) + 8 Trp-tRNA(Trp) + 15 Tyr-tRNA(Tyr) + 24 Val-tRNA(Val) -> 1514 H+ + 1514 phosphate + 757 ADP + 757 GDP + 26 tRNA(Ala) + 16 tRNA(Arg) + 15 tRNA(Asn) + 7 tRNA(Asp) + 3 tRNA(Cys) + 15 tRNA(Gln) + 25 tRNA(Glu) + 32 tRNA(Gly) + 6 tRNA(His) + 27 tRNA(Ile) + 29 tRNA(Leu) + 34 tRNA(Lys) + 10 tRNA(Met) + 15 tRNA(Phe) + 15 tRNA(Pro) + 29 tRNA(Ser) + 27 tRNA(Thr) + 8 tRNA(Trp) + 15 tRNA(Tyr) + 24 tRNA(Val) + YBR192W_peptide in the cytoplasm. r_YBR192W_peptide_translation, no gene assigned.
- 2222 H2O + 1111 ATP + 1111 GTP + 48 Ala-tRNA(Ala) + 10 Arg-tRNA(Arg) + 37 Asn-tRNA(Asn) + 25 Asp-tRNA(Asp) + 20 Gln-tRNA(Gln) + 35 Glu-tRNA(Glu) + 41 Gly-tRNA(Gly) + 18 His-tRNA(His) + 30 Ile-tRNA(Ile) + 47 Leu-tRNA(Leu) + 40 Lys-tRNA(Lys) + 11 Met-tRNA(Met) + 34 Phe-tRNA(Phe) + 16 Pro-tRNA(Pro) + 38 Ser-tRNA(Ser) + 42 Thr-tRNA(Thr) + 9 Trp-tRNA(Trp) + 16 Tyr-tRNA(Tyr) + 38 Val-tRNA(Val) -> 2222 H+ + 2222 phosphate + 1111 ADP + 1111 GDP + 48 tRNA(Ala) + 10 tRNA(Arg) + 37 tRNA(Asn) + 25 tRNA(Asp) + 20 tRNA(Gln) + 35 tRNA(Glu) + 41 tRNA(Gly) + 18 tRNA(His) + 30 tRNA(Ile) + 47 tRNA(Leu) + 40 tRNA(Lys) + 11 tRNA(Met) + 34 tRNA(Phe) + 16 tRNA(Pro) + 38 tRNA(Ser) + 42 tRNA(Thr) + 9 tRNA(Trp) + 16 tRNA(Tyr) + 38 tRNA(Val) + YBR196C_peptide in the cytoplasm. r_YBR196C_peptide_translation, no gene assigned.
- 1862 H2O + 931 ATP + 931 GTP + 19 Ala-tRNA(Ala) + 17 Arg-tRNA(Arg) + 31 Asn-tRNA(Asn) + 36 Asp-tRNA(Asp) + 8 Cys-tRNA(Cys) + 15 Gln-tRNA(Gln) + 41 Glu-tRNA(Glu) + 17 Gly-tRNA(Gly) + 11 His-tRNA(His) + 24 Ile-tRNA(Ile) + 40 Leu-tRNA(Leu) + 29 Lys-tRNA(Lys) + 12 Met-tRNA(Met) + 24 Phe-tRNA(Phe) + 22 Pro-tRNA(Pro) + 34 Ser-tRNA(Ser) + 21 Thr-tRNA(Thr) + 9 Trp-tRNA(Trp) + 32 Tyr-tRNA(Tyr) + 23 Val-tRNA(Val) -> 1862 H+ + 1862 phosphate + 931 ADP + 931 GDP + 19 tRNA(Ala) + 17 tRNA(Arg) + 31 tRNA(Asn) + 36 tRNA(Asp) + 8 tRNA(Cys) + 15 tRNA(Gln) + 41 tRNA(Glu) + 17 tRNA(Gly) + 11 tRNA(His) + 24 tRNA(Ile) + 40 tRNA(Leu) + 29 tRNA(Lys) + 12 tRNA(Met) + 24 tRNA(Phe) + 22 tRNA(Pro) + 34 tRNA(Ser) + 21 tRNA(Thr) + 9 tRNA(Trp) + 32 tRNA(Tyr) + 23 tRNA(Val) + YBR199W_peptide in the cytoplasm. r_YBR199W_peptide_translation, no gene assigned.
- 1506 H2O + 753 ATP + 753 GTP + 18 Ala-tRNA(Ala) + 14 Arg-tRNA(Arg) + 22 Asn-tRNA(Asn) + 24 Asp-tRNA(Asp) + 9 Cys-tRNA(Cys) + 18 Gln-tRNA(Gln) + 25 Glu-tRNA(Glu) + 18 Gly-tRNA(Gly) + 10 His-tRNA(His) + 23 Ile-tRNA(Ile) + 40 Leu-tRNA(Leu) + 30 Lys-tRNA(Lys) + 7 Met-tRNA(Met) + 23 Phe-tRNA(Phe) + 15 Pro-tRNA(Pro) + 19 Ser-tRNA(Ser) + 14 Thr-tRNA(Thr) + 8 Trp-tRNA(Trp) + 10 Tyr-tRNA(Tyr) + 29 Val-tRNA(Val) -> 1506 H+ + 1506 phosphate + 753 ADP + 753 GDP + 18 tRNA(Ala) + 14 tRNA(Arg) + 22 tRNA(Asn) + 24 tRNA(Asp) + 9 tRNA(Cys) + 18 tRNA(Gln) + 25 tRNA(Glu) + 18 tRNA(Gly) + 10 tRNA(His) + 23 tRNA(Ile) + 40 tRNA(Leu) + 30 tRNA(Lys) + 7 tRNA(Met) + 23 tRNA(Phe) + 15 tRNA(Pro) + 19 tRNA(Ser) + 14 tRNA(Thr) + 8 tRNA(Trp) + 10 tRNA(Tyr) + 29 tRNA(Val) + YBR204C_peptide in the cytoplasm. r_YBR204C_peptide_translation, no gene assigned.
- 1622 H2O + 811 ATP + 811 GTP + 12 Ala-tRNA(Ala) + 20 Arg-tRNA(Arg) + 15 Asn-tRNA(Asn) + 30 Asp-tRNA(Asp) + 7 Cys-tRNA(Cys) + 8 Gln-tRNA(Gln) + 18 Glu-tRNA(Glu) + 22 Gly-tRNA(Gly) + 14 His-tRNA(His) + 27 Ile-tRNA(Ile) + 29 Leu-tRNA(Leu) + 36 Lys-tRNA(Lys) + 10 Met-tRNA(Met) + 34 Phe-tRNA(Phe) + 20 Pro-tRNA(Pro) + 35 Ser-tRNA(Ser) + 18 Thr-tRNA(Thr) + 11 Trp-tRNA(Trp) + 19 Tyr-tRNA(Tyr) + 20 Val-tRNA(Val) -> 1622 H+ + 1622 phosphate + 811 ADP + 811 GDP + 12 tRNA(Ala) + 20 tRNA(Arg) + 15 tRNA(Asn) + 30 tRNA(Asp) + 7 tRNA(Cys) + 8 tRNA(Gln) + 18 tRNA(Glu) + 22 tRNA(Gly) + 14 tRNA(His) + 27 tRNA(Ile) + 29 tRNA(Leu) + 36 tRNA(Lys) + 10 tRNA(Met) + 34 tRNA(Phe) + 20 tRNA(Pro) + 35 tRNA(Ser) + 18 tRNA(Thr) + 11 tRNA(Trp) + 19 tRNA(Tyr) + 20 tRNA(Val) + YBR205W_peptide in the cytoplasm. r_YBR205W_peptide_translation, no gene assigned.
- 7346 H2O + 3673 ATP + 3673 GTP + 127 Ala-tRNA(Ala) + 74 Arg-tRNA(Arg) + 82 Asn-tRNA(Asn) + 97 Asp-tRNA(Asp) + 31 Cys-tRNA(Cys) + 60 Gln-tRNA(Gln) + 127 Glu-tRNA(Glu) + 144 Gly-tRNA(Gly) + 23 His-tRNA(His) + 127 Ile-tRNA(Ile) + 156 Leu-tRNA(Leu) + 117 Lys-tRNA(Lys) + 27 Met-tRNA(Met) + 72 Phe-tRNA(Phe) + 102 Pro-tRNA(Pro) + 144 Ser-tRNA(Ser) + 95 Thr-tRNA(Thr) + 22 Trp-tRNA(Trp) + 65 Tyr-tRNA(Tyr) + 144 Val-tRNA(Val) -> 7346 H+ + 7346 phosphate + 3673 ADP + 3673 GDP + 127 tRNA(Ala) + 74 tRNA(Arg) + 82 tRNA(Asn) + 97 tRNA(Asp) + 31 tRNA(Cys) + 60 tRNA(Gln) + 127 tRNA(Glu) + 144 tRNA(Gly) + 23 tRNA(His) + 127 tRNA(Ile) + 156 tRNA(Leu) + 117 tRNA(Lys) + 27 tRNA(Met) + 72 tRNA(Phe) + 102 tRNA(Pro) + 144 tRNA(Ser) + 95 tRNA(Thr) + 22 tRNA(Trp) + 65 tRNA(Tyr) + 144 tRNA(Val) + YBR208C_peptide in the cytoplasm. r_YBR208C_peptide_translation, no gene assigned.
- 1102 H2O + 551 ATP + 551 GTP + 11 Ala-tRNA(Ala) + 19 Arg-tRNA(Arg) + 11 Asn-tRNA(Asn) + 26 Asp-tRNA(Asp) + 8 Cys-tRNA(Cys) + 12 Gln-tRNA(Gln) + 17 Glu-tRNA(Glu) + 15 Gly-tRNA(Gly) + 6 His-tRNA(His) + 20 Ile-tRNA(Ile) + 35 Leu-tRNA(Leu) + 20 Lys-tRNA(Lys) + 6 Met-tRNA(Met) + 13 Phe-tRNA(Phe) + 13 Pro-tRNA(Pro) + 11 Ser-tRNA(Ser) + 8 Thr-tRNA(Thr) + 3 Trp-tRNA(Trp) + 10 Tyr-tRNA(Tyr) + 11 Val-tRNA(Val) -> 1102 H+ + 1102 phosphate + 551 ADP + 551 GDP + 11 tRNA(Ala) + 19 tRNA(Arg) + 11 tRNA(Asn) + 26 tRNA(Asp) + 8 tRNA(Cys) + 12 tRNA(Gln) + 17 tRNA(Glu) + 15 tRNA(Gly) + 6 tRNA(His) + 20 tRNA(Ile) + 35 tRNA(Leu) + 20 tRNA(Lys) + 6 tRNA(Met) + 13 tRNA(Phe) + 13 tRNA(Pro) + 11 tRNA(Ser) + 8 tRNA(Thr) + 3 tRNA(Trp) + 10 tRNA(Tyr) + 11 tRNA(Val) + YBR213W_peptide in the cytoplasm. r_YBR213W_peptide_translation, no gene assigned.
- 4726 H2O + 2363 ATP + 2363 GTP + 102 Ala-tRNA(Ala) + 65 Arg-tRNA(Arg) + 46 Asn-tRNA(Asn) + 75 Asp-tRNA(Asp) + 12 Cys-tRNA(Cys) + 48 Gln-tRNA(Gln) + 75 Glu-tRNA(Glu) + 90 Gly-tRNA(Gly) + 30 His-tRNA(His) + 73 Ile-tRNA(Ile) + 109 Leu-tRNA(Leu) + 69 Lys-tRNA(Lys) + 26 Met-tRNA(Met) + 43 Phe-tRNA(Phe) + 55 Pro-tRNA(Pro) + 65 Ser-tRNA(Ser) + 62 Thr-tRNA(Thr) + 8 Trp-tRNA(Trp) + 32 Tyr-tRNA(Tyr) + 96 Val-tRNA(Val) -> 4726 H+ + 4726 phosphate + 2363 ADP + 2363 GDP + 102 tRNA(Ala) + 65 tRNA(Arg) + 46 tRNA(Asn) + 75 tRNA(Asp) + 12 tRNA(Cys) + 48 tRNA(Gln) + 75 tRNA(Glu) + 90 tRNA(Gly) + 30 tRNA(His) + 73 tRNA(Ile) + 109 tRNA(Leu) + 69 tRNA(Lys) + 26 tRNA(Met) + 43 tRNA(Phe) + 55 tRNA(Pro) + 65 tRNA(Ser) + 62 tRNA(Thr) + 8 tRNA(Trp) + 32 tRNA(Tyr) + 96 tRNA(Val) + YBR218C_peptide in the cytoplasm. r_YBR218C_peptide_translation, no gene assigned.
- 1470 H2O + 735 ATP + 735 GTP + 40 Ala-tRNA(Ala) + 19 Arg-tRNA(Arg) + 11 Asn-tRNA(Asn) + 17 Asp-tRNA(Asp) + Cys-tRNA(Cys) + 10 Gln-tRNA(Gln) + 30 Glu-tRNA(Glu) + 23 Gly-tRNA(Gly) + 4 His-tRNA(His) + 20 Ile-tRNA(Ile) + 28 Leu-tRNA(Leu) + 19 Lys-tRNA(Lys) + 9 Met-tRNA(Met) + 20 Phe-tRNA(Phe) + 20 Pro-tRNA(Pro) + 27 Ser-tRNA(Ser) + 23 Thr-tRNA(Thr) + Trp-tRNA(Trp) + 12 Tyr-tRNA(Tyr) + 33 Val-tRNA(Val) -> 1470 H+ + 1470 phosphate + 735 ADP + 735 GDP + 40 tRNA(Ala) + 19 tRNA(Arg) + 11 tRNA(Asn) + 17 tRNA(Asp) + tRNA(Cys) + 10 tRNA(Gln) + 30 tRNA(Glu) + 23 tRNA(Gly) + 4 tRNA(His) + 20 tRNA(Ile) + 28 tRNA(Leu) + 19 tRNA(Lys) + 9 tRNA(Met) + 20 tRNA(Phe) + 20 tRNA(Pro) + 27 tRNA(Ser) + 23 tRNA(Thr) + tRNA(Trp) + 12 tRNA(Tyr) + 33 tRNA(Val) + YBR221C_peptide in the cytoplasm. r_YBR221C_peptide_translation, no gene assigned.
- 2178 H2O + 1089 ATP + 1089 GTP + 35 Ala-tRNA(Ala) + 22 Arg-tRNA(Arg) + 35 Asn-tRNA(Asn) + 24 Asp-tRNA(Asp) + 5 Cys-tRNA(Cys) + 13 Gln-tRNA(Gln) + 25 Glu-tRNA(Glu) + 32 Gly-tRNA(Gly) + 12 His-tRNA(His) + 29 Ile-tRNA(Ile) + 43 Leu-tRNA(Leu) + 40 Lys-tRNA(Lys) + 15 Met-tRNA(Met) + 35 Phe-tRNA(Phe) + 35 Pro-tRNA(Pro) + 36 Ser-tRNA(Ser) + 41 Thr-tRNA(Thr) + 2 Trp-tRNA(Trp) + 18 Tyr-tRNA(Tyr) + 47 Val-tRNA(Val) -> 2178 H+ + 2178 phosphate + 1089 ADP + 1089 GDP + 35 tRNA(Ala) + 22 tRNA(Arg) + 35 tRNA(Asn) + 24 tRNA(Asp) + 5 tRNA(Cys) + 13 tRNA(Gln) + 25 tRNA(Glu) + 32 tRNA(Gly) + 12 tRNA(His) + 29 tRNA(Ile) + 43 tRNA(Leu) + 40 tRNA(Lys) + 15 tRNA(Met) + 35 tRNA(Phe) + 35 tRNA(Pro) + 36 tRNA(Ser) + 41 tRNA(Thr) + 2 tRNA(Trp) + 18 tRNA(Tyr) + 47 tRNA(Val) + YBR222C_peptide in the cytoplasm. r_YBR222C_peptide_translation, no gene assigned.
- 3822 H2O + 1911 ATP + 1911 GTP + 44 Ala-tRNA(Ala) + 34 Arg-tRNA(Arg) + 64 Asn-tRNA(Asn) + 61 Asp-tRNA(Asp) + 6 Cys-tRNA(Cys) + 26 Gln-tRNA(Gln) + 56 Glu-tRNA(Glu) + 42 Gly-tRNA(Gly) + 35 His-tRNA(His) + 77 Ile-tRNA(Ile) + 76 Leu-tRNA(Leu) + 57 Lys-tRNA(Lys) + 25 Met-tRNA(Met) + 64 Phe-tRNA(Phe) + 50 Pro-tRNA(Pro) + 73 Ser-tRNA(Ser) + 58 Thr-tRNA(Thr) + 20 Trp-tRNA(Trp) + 39 Tyr-tRNA(Tyr) + 48 Val-tRNA(Val) -> 3822 H+ + 3822 phosphate + 1911 ADP + 1911 GDP + 44 tRNA(Ala) + 34 tRNA(Arg) + 64 tRNA(Asn) + 61 tRNA(Asp) + 6 tRNA(Cys) + 26 tRNA(Gln) + 56 tRNA(Glu) + 42 tRNA(Gly) + 35 tRNA(His) + 77 tRNA(Ile) + 76 tRNA(Leu) + 57 tRNA(Lys) + 25 tRNA(Met) + 64 tRNA(Phe) + 50 tRNA(Pro) + 73 tRNA(Ser) + 58 tRNA(Thr) + 20 tRNA(Trp) + 39 tRNA(Tyr) + 48 tRNA(Val) + YBR229C_peptide in the cytoplasm. r_YBR229C_peptide_translation, no gene assigned.
- 4486 H2O + 2243 ATP + 2243 GTP + 64 Ala-tRNA(Ala) + 44 Arg-tRNA(Arg) + 52 Asn-tRNA(Asn) + 49 Asp-tRNA(Asp) + 16 Cys-tRNA(Cys) + 48 Gln-tRNA(Gln) + 39 Glu-tRNA(Glu) + 75 Gly-tRNA(Gly) + 17 His-tRNA(His) + 83 Ile-tRNA(Ile) + 127 Leu-tRNA(Leu) + 56 Lys-tRNA(Lys) + 28 Met-tRNA(Met) + 62 Phe-tRNA(Phe) + 57 Pro-tRNA(Pro) + 99 Ser-tRNA(Ser) + 82 Thr-tRNA(Thr) + 15 Trp-tRNA(Trp) + 31 Tyr-tRNA(Tyr) + 77 Val-tRNA(Val) -> 4486 H+ + 4486 phosphate + 2243 ADP + 2243 GDP + 64 tRNA(Ala) + 44 tRNA(Arg) + 52 tRNA(Asn) + 49 tRNA(Asp) + 16 tRNA(Cys) + 48 tRNA(Gln) + 39 tRNA(Glu) + 75 tRNA(Gly) + 17 tRNA(His) + 83 tRNA(Ile) + 127 tRNA(Leu) + 56 tRNA(Lys) + 28 tRNA(Met) + 62 tRNA(Phe) + 57 tRNA(Pro) + 99 tRNA(Ser) + 82 tRNA(Thr) + 15 tRNA(Trp) + 31 tRNA(Tyr) + 77 tRNA(Val) + YBR235W_peptide in the cytoplasm. r_YBR235W_peptide_translation, no gene assigned.
- 1958 H2O + 979 ATP + 979 GTP + 44 Ala-tRNA(Ala) + 16 Arg-tRNA(Arg) + 16 Asn-tRNA(Asn) + 12 Asp-tRNA(Asp) + 8 Cys-tRNA(Cys) + 19 Gln-tRNA(Gln) + 19 Glu-tRNA(Glu) + 42 Gly-tRNA(Gly) + 9 His-tRNA(His) + 41 Ile-tRNA(Ile) + 51 Leu-tRNA(Leu) + 14 Lys-tRNA(Lys) + 13 Met-tRNA(Met) + 25 Phe-tRNA(Phe) + 19 Pro-tRNA(Pro) + 42 Ser-tRNA(Ser) + 31 Thr-tRNA(Thr) + 11 Trp-tRNA(Trp) + 24 Tyr-tRNA(Tyr) + 33 Val-tRNA(Val) -> 1958 H+ + 1958 phosphate + 979 ADP + 979 GDP + 44 tRNA(Ala) + 16 tRNA(Arg) + 16 tRNA(Asn) + 12 tRNA(Asp) + 8 tRNA(Cys) + 19 tRNA(Gln) + 19 tRNA(Glu) + 42 tRNA(Gly) + 9 tRNA(His) + 41 tRNA(Ile) + 51 tRNA(Leu) + 14 tRNA(Lys) + 13 tRNA(Met) + 25 tRNA(Phe) + 19 tRNA(Pro) + 42 tRNA(Ser) + 31 tRNA(Thr) + 11 tRNA(Trp) + 24 tRNA(Tyr) + 33 tRNA(Val) + YBR241C_peptide in the cytoplasm. r_YBR241C_peptide_translation, no gene assigned.
- 1798 H2O + 899 ATP + 899 GTP + 29 Ala-tRNA(Ala) + 16 Arg-tRNA(Arg) + 18 Asn-tRNA(Asn) + 18 Asp-tRNA(Asp) + 10 Cys-tRNA(Cys) + 5 Gln-tRNA(Gln) + 13 Glu-tRNA(Glu) + 32 Gly-tRNA(Gly) + 10 His-tRNA(His) + 41 Ile-tRNA(Ile) + 65 Leu-tRNA(Leu) + 21 Lys-tRNA(Lys) + 16 Met-tRNA(Met) + 31 Phe-tRNA(Phe) + 25 Pro-tRNA(Pro) + 24 Ser-tRNA(Ser) + 17 Thr-tRNA(Thr) + 8 Trp-tRNA(Trp) + 19 Tyr-tRNA(Tyr) + 31 Val-tRNA(Val) -> 1798 H+ + 1798 phosphate + 899 ADP + 899 GDP + 29 tRNA(Ala) + 16 tRNA(Arg) + 18 tRNA(Asn) + 18 tRNA(Asp) + 10 tRNA(Cys) + 5 tRNA(Gln) + 13 tRNA(Glu) + 32 tRNA(Gly) + 10 tRNA(His) + 41 tRNA(Ile) + 65 tRNA(Leu) + 21 tRNA(Lys) + 16 tRNA(Met) + 31 tRNA(Phe) + 25 tRNA(Pro) + 24 tRNA(Ser) + 17 tRNA(Thr) + 8 tRNA(Trp) + 19 tRNA(Tyr) + 31 tRNA(Val) + YBR243C_peptide in the cytoplasm. r_YBR243C_peptide_translation, no gene assigned.
- 654 H2O + 327 ATP + 327 GTP + 3 Ala-tRNA(Ala) + Arg-tRNA(Arg) + 8 Asn-tRNA(Asn) + 9 Asp-tRNA(Asp) + 4 Cys-tRNA(Cys) + 11 Gln-tRNA(Gln) + 10 Glu-tRNA(Glu) + 13 Gly-tRNA(Gly) + 7 Ile-tRNA(Ile) + 15 Leu-tRNA(Leu) + 22 Lys-tRNA(Lys) + 3 Met-tRNA(Met) + 13 Phe-tRNA(Phe) + 5 Pro-tRNA(Pro) + 14 Ser-tRNA(Ser) + 6 Thr-tRNA(Thr) + Trp-tRNA(Trp) + 7 Tyr-tRNA(Tyr) + 11 Val-tRNA(Val) -> 654 H+ + 654 phosphate + 327 ADP + 327 GDP + 3 tRNA(Ala) + tRNA(Arg) + 8 tRNA(Asn) + 9 tRNA(Asp) + 4 tRNA(Cys) + 11 tRNA(Gln) + 10 tRNA(Glu) + 13 tRNA(Gly) + 7 tRNA(Ile) + 15 tRNA(Leu) + 22 tRNA(Lys) + 3 tRNA(Met) + 13 tRNA(Phe) + 5 tRNA(Pro) + 14 tRNA(Ser) + 6 tRNA(Thr) + tRNA(Trp) + 7 tRNA(Tyr) + 11 tRNA(Val) + YBR244W_peptide in the cytoplasm. r_YBR244W_peptide_translation, no gene assigned.
- 2214 H2O + 1107 ATP + 1107 GTP + 37 Ala-tRNA(Ala) + 20 Arg-tRNA(Arg) + 30 Asn-tRNA(Asn) + 34 Asp-tRNA(Asp) + 9 Cys-tRNA(Cys) + 16 Gln-tRNA(Gln) + 43 Glu-tRNA(Glu) + 50 Gly-tRNA(Gly) + 9 His-tRNA(His) + 33 Ile-tRNA(Ile) + 44 Leu-tRNA(Leu) + 43 Lys-tRNA(Lys) + 7 Met-tRNA(Met) + 24 Phe-tRNA(Phe) + 25 Pro-tRNA(Pro) + 34 Ser-tRNA(Ser) + 22 Thr-tRNA(Thr) + 4 Trp-tRNA(Trp) + 25 Tyr-tRNA(Tyr) + 44 Val-tRNA(Val) -> 2214 H+ + 2214 phosphate + 1107 ADP + 1107 GDP + 37 tRNA(Ala) + 20 tRNA(Arg) + 30 tRNA(Asn) + 34 tRNA(Asp) + 9 tRNA(Cys) + 16 tRNA(Gln) + 43 tRNA(Glu) + 50 tRNA(Gly) + 9 tRNA(His) + 33 tRNA(Ile) + 44 tRNA(Leu) + 43 tRNA(Lys) + 7 tRNA(Met) + 24 tRNA(Phe) + 25 tRNA(Pro) + 34 tRNA(Ser) + 22 tRNA(Thr) + 4 tRNA(Trp) + 25 tRNA(Tyr) + 44 tRNA(Val) + YBR248C_peptide in the cytoplasm. r_YBR248C_peptide_translation, no gene assigned.
- 1486 H2O + 743 ATP + 743 GTP + 37 Ala-tRNA(Ala) + 17 Arg-tRNA(Arg) + 24 Asn-tRNA(Asn) + 20 Asp-tRNA(Asp) + 5 Cys-tRNA(Cys) + 14 Gln-tRNA(Gln) + 22 Glu-tRNA(Glu) + 35 Gly-tRNA(Gly) + 8 His-tRNA(His) + 25 Ile-tRNA(Ile) + 31 Leu-tRNA(Leu) + 23 Lys-tRNA(Lys) + 9 Met-tRNA(Met) + 9 Phe-tRNA(Phe) + 15 Pro-tRNA(Pro) + 21 Ser-tRNA(Ser) + 22 Thr-tRNA(Thr) + 2 Trp-tRNA(Trp) + 7 Tyr-tRNA(Tyr) + 25 Val-tRNA(Val) -> 1486 H+ + 1486 phosphate + 743 ADP + 743 GDP + 37 tRNA(Ala) + 17 tRNA(Arg) + 24 tRNA(Asn) + 20 tRNA(Asp) + 5 tRNA(Cys) + 14 tRNA(Gln) + 22 tRNA(Glu) + 35 tRNA(Gly) + 8 tRNA(His) + 25 tRNA(Ile) + 31 tRNA(Leu) + 23 tRNA(Lys) + 9 tRNA(Met) + 9 tRNA(Phe) + 15 tRNA(Pro) + 21 tRNA(Ser) + 22 tRNA(Thr) + 2 tRNA(Trp) + 7 tRNA(Tyr) + 25 tRNA(Val) + YBR249C_peptide in the cytoplasm. r_YBR249C_peptide_translation, no gene assigned.
- 594 H2O + 297 ATP + 297 GTP + 16 Ala-tRNA(Ala) + 7 Arg-tRNA(Arg) + 3 Asn-tRNA(Asn) + 11 Asp-tRNA(Asp) + 7 Gln-tRNA(Gln) + 4 Glu-tRNA(Glu) + 17 Gly-tRNA(Gly) + His-tRNA(His) + 11 Ile-tRNA(Ile) + 7 Leu-tRNA(Leu) + 8 Lys-tRNA(Lys) + 4 Met-tRNA(Met) + 4 Phe-tRNA(Phe) + 4 Pro-tRNA(Pro) + 12 Ser-tRNA(Ser) + 12 Thr-tRNA(Thr) + 4 Tyr-tRNA(Tyr) + 16 Val-tRNA(Val) -> 594 H+ + 594 phosphate + 297 ADP + 297 GDP + 16 tRNA(Ala) + 7 tRNA(Arg) + 3 tRNA(Asn) + 11 tRNA(Asp) + 7 tRNA(Gln) + 4 tRNA(Glu) + 17 tRNA(Gly) + tRNA(His) + 11 tRNA(Ile) + 7 tRNA(Leu) + 8 tRNA(Lys) + 4 tRNA(Met) + 4 tRNA(Phe) + 4 tRNA(Pro) + 12 tRNA(Ser) + 12 tRNA(Thr) + 4 tRNA(Tyr) + 16 tRNA(Val) + YBR252W_peptide in the cytoplasm. r_YBR252W_peptide_translation, no gene assigned.